# Cardiolipin Biosynthesis CL(22:5(7Z,10Z,13Z,16Z,19Z)/16:0/18:4(6Z,9Z,12Z,15Z)/18:1(9Z)) (SMP0683557)

Organism: Rattus norvegicus
Category: Metabolite Pathway / Metabolic

## Summary
Cardiolipin (CL) is an important component of the inner mitochondrial membrane where it constitutes about 20% of the total lipid composition. It is essential for the optimal function of numerous enzymes that are involved in mitochondrial energy metabolism (Wikipedia). Cardiolipin biosynthesis occurs mainly in the mitochondria, but there also exists an alternative synthesis route for CDP-diacylglycerol that takes place in the endoplasmic reticulum. This second route may supplement this pathway. All membrane-localized enzymes are coloured dark green in the image. First, dihydroxyacetone phosphate (or glycerone phosphate) from glycolysis is used by the cytosolic enzyme glycerol-3-phosphate dehydrogenase [NAD(+)] to synthesize sn-glycerol 3-phosphate. Second, the mitochondrial outer membrane enzyme glycerol-3-phosphate acyltransferase esterifies an acyl-group to the sn-1 position of sn-glycerol 3-phosphate to form 1-acyl-sn-glycerol 3-phosphate (lysophosphatidic acid or LPA). Third, the enzyme 1-acyl-sn-glycerol-3-phosphate acyltransferase converts LPA into phosphatidic acid (PA or 1,2-diacyl-sn-glycerol 3-phosphate) by esterifying an acyl-group to the sn-2 position of the glycerol backbone. PA is then transferred to the inner mitochondrial membrane to continue cardiolipin synthesis. Fourth, magnesium-dependent phosphatidate cytidylyltransferase catalyzes the conversion of PA into CDP-diacylglycerol. Fifth, CDP-diacylglycerol--glycerol-3-phosphate 3-phosphatidyltransferase synthesizes phosphatidylglycerophosphate (PGP). Sixth, phosphatidylglycerophosphatase and protein-tyrosine phosphatase dephosphorylates PGP to form phosphatidylglycerol (PG). Last, cardiolipin synthase catalyzes the synthesis of cardiolipin by transferring a phosphatidyl group from a second CDP-diacylglycerol to PG. It requires a divalent metal cation cofactor.

## References
PMID 15057822, PMID 22673903, PMID 15489334, PMID 15632090